# Microbial metabolism in diverse environments - Streptococcus gallolyticus subsp. gallolyticus ATCC BAA-2069
KEGG pathway sgg01120
Organism: Streptococcus gallolyticus subsp. gallolyticus ATCC BAA-2069 (Prokaryotes > Bacteria > Bacilli > Streptococcus)
Projected from a reference pathway through KEGG orthologs, so not all of it need apply to this organism.
Only part of this genome's gene assignments is listed here.
Class: Pathway map

Ascorbate degradation, ascorbate => D-xylulose-5P (module M00550, complete in this genome):
Step 1: Ascorbate <=> L-Ascorbate 6-phosphate. Protein N(pi)-phospho-L-histidine + Ascorbate <=> Protein histidine + L-Ascorbate 6-phosphate (R07671, EC 2.7.1.194). Catalysed by ascorbate PTS system EIIA or EIIAB component: SGGBAA2069_c21230; ascorbate PTS system EIIC component: ulaA1 (SGGBAA2069_c21250).
Step 2: L-Ascorbate 6-phosphate <=> 3-Dehydro-L-gulonate 6-phosphate. Reaction R07677.
Step 3: 3-Dehydro-L-gulonate 6-phosphate <=> L-Xylulose 5-phosphate. 3-Dehydro-L-gulonate 6-phosphate + H+ <=> L-Xylulose 5-phosphate + CO2 (R07125, EC 4.1.1.85). Catalysed by 3-dehydro-L-gulonate-6-phosphate decarboxylase: ulaD (SGGBAA2069_c21220).
Step 4: L-Xylulose 5-phosphate <=> L-Ribulose 5-phosphate. Reaction R03244.
Step 5: L-Ribulose 5-phosphate <=> D-Xylulose 5-phosphate (R05850, EC 5.1.3.4). Catalysed by L-ribulose-5-phosphate 4-epimerase: araD (SGGBAA2069_c21200).

Phosphate acetyltransferase-acetate kinase pathway, acetyl-CoA => acetate (module M00579, complete in this genome):
Step 1: Acetyl-CoA <=> Acetyl phosphate. Acetyl-CoA + Orthophosphate <=> CoA + Acetyl phosphate (R00230, EC 2.3.1.8). Catalysed by phosphate acetyltransferase: eutD (SGGBAA2069_c09940).
Step 2: Acetyl phosphate <=> Acetate. ATP + Acetate <=> ADP + Acetyl phosphate (R00315, EC 2.7.2.1). Catalysed by acetate kinase: ackA (SGGBAA2069_c01130).

Pentose phosphate pathway, archaea, fructose-6P => ribose-5P (module M00580, partly present):
Step 1: D-Fructose 6-phosphate <=> D-arabino-Hex-3-ulose 6-phosphate. D-arabino-Hex-3-ulose 6-phosphate <=> D-Fructose 6-phosphate (R05339, EC 5.3.1.27). Catalysed by 6-phospho-3-hexuloisomerase: hxlB (SGGBAA2069_c19300).
Step 2: D-arabino-Hex-3-ulose 6-phosphate <=> D-Ribulose 5-phosphate. Reaction R05338.
Step 3: D-Ribulose 5-phosphate <=> D-Ribose 5-phosphate. D-Ribose 5-phosphate <=> D-Ribulose 5-phosphate (R01056, EC 5.3.1.6). Catalysed by ribose 5-phosphate isomerase A: rpiA (SGGBAA2069_c09110); ribose 5-phosphate isomerase B: rpiB (SGGBAA2069_c19340).

Further reactions:
* Acetyl-CoA <=> Malonyl-CoA. ATP + Acetyl-CoA + HCO3- <=> ADP + Orthophosphate + Malonyl-CoA (R00742, EC 6.4.1.2). Catalysed by acetyl-CoA carboxylase, biotin carboxylase subunit: accC (SGGBAA2069_c03320); acetyl-CoA carboxylase carboxyl transferase subunit alpha: accD (SGGBAA2069_c03340); acetyl-CoA carboxylase carboxyl transferase subunit beta: accA (SGGBAA2069_c03330); acetyl-CoA carboxylase biotin carboxyl carrier protein: accB (SGGBAA2069_c03290).
* 2-Hydroxymuconate <=> gamma-Oxalocrotonate (R03966, EC 5.3.2.6). Catalysed by 4-oxalocrotonate tautomerase: xylH (SGGBAA2069_c10080).
* Acetaldehyde <=> Acetyl-CoA. Acetaldehyde + CoA + NAD+ <=> Acetyl-CoA + NADH + H+ (R00228, EC 1.2.1.10). Catalysed by acetaldehyde dehydrogenase / alcohol dehydrogenase: adhE (SGGBAA2069_c02350).
* 2-Hydroxy-5-methyl-cis,cis-muconate <=> 2-Oxo-5-methyl-cis-muconate (R05389, EC 5.3.2.6). Catalysed by 4-oxalocrotonate tautomerase: xylH.
* 2-Oxoglutarate <=> Isocitrate. Isocitrate + NADP+ <=> 2-Oxoglutarate + CO2 + NADPH + H+ (R00267, EC 1.1.1.42). Catalysed by isocitrate dehydrogenase: icd (SGGBAA2069_c06670).
* Isocitrate <=> cis-Aconitate. Isocitrate <=> cis-Aconitate + H2O (R01900, EC 4.2.1.3). Catalysed by aconitate hydratase A / 2-methylisocitrate dehydratase: acnA (SGGBAA2069_c06650).
* cis-Aconitate <=> Citrate. Citrate <=> cis-Aconitate + H2O (R01325, EC 4.2.1.3). Catalysed by aconitate hydratase A / 2-methylisocitrate dehydratase: acnA.
* Oxaloacetate + Acetyl-CoA <=> Citrate. Citrate + CoA <=> Acetyl-CoA + H2O + Oxaloacetate (R00351, EC 2.3.3.5). Catalysed by 2-methylcitrate synthase: citZ (SGGBAA2069_c06660).
* Isocitrate <=> Oxalosuccinate. Isocitrate + NADP+ <=> Oxalosuccinate + NADPH + H+ (R01899, EC 1.1.1.42). Catalysed by isocitrate dehydrogenase: icd.
* Oxalosuccinate <=> 2-Oxoglutarate. Oxalosuccinate <=> 2-Oxoglutarate + CO2 (R00268, EC 1.1.1.42). Catalysed by isocitrate dehydrogenase: icd.
* 2-Oxoglutarate <=> L-Glutamate. L-Glutamate + NADP+ + H2O <=> 2-Oxoglutarate + Ammonia + NADPH + H+ (R00248, EC 1.4.1.13). Catalysed by glutamate synthase (NADPH) large chain: gltB (SGGBAA2069_c19460); glutamate synthase (NADPH) small chain: gltD (SGGBAA2069_c19450).
* 3-Phospho-D-glyceroyl phosphate <=> D-Glyceraldehyde 3-phosphate. D-Glyceraldehyde 3-phosphate + Orthophosphate + NAD+ <=> 3-Phospho-D-glyceroyl phosphate + NADH + H+ (R01061, EC 1.2.1.12). Catalysed by glyceraldehyde 3-phosphate dehydrogenase (phosphorylating): gapB (SGGBAA2069_c19510).
* D-Glyceraldehyde 3-phosphate <=> Glycerone phosphate (R01015, EC 5.3.1.1). Catalysed by triosephosphate isomerase (TIM): tpiA (SGGBAA2069_c15320).
* D-Erythrose 4-phosphate + D-Fructose 6-phosphate <=> Sedoheptulose 7-phosphate + D-Glyceraldehyde 3-phosphate. Sedoheptulose 7-phosphate + D-Glyceraldehyde 3-phosphate <=> D-Erythrose 4-phosphate + D-Fructose 6-phosphate (R08575, EC 2.2.1.2). Catalysed by transaldolase: tal1 (SGGBAA2069_c21100).
* 5-Oxopentanoate <=> Glutarate. 5-Oxopentanoate + NAD+ + H2O <=> Glutarate + NADH + H+ (R02401, EC 1.2.1.20). Catalysed by succinate-semialdehyde dehydrogenase / glutarate-semialdehyde dehydrogenase: gabD (SGGBAA2069_c08990).
* Glycine <=> L-Serine. 5,10-Methylenetetrahydrofolate + Glycine + H2O <=> Tetrahydrofolate + L-Serine (R00945, EC 2.1.2.1). Catalysed by glycine hydroxymethyltransferase: glyA (SGGBAA2069_c10150).
* D-Glycerate <=> 2-Phospho-D-glycerate. D-Glycerate + ATP <=> 2-Phospho-D-glycerate + ADP (R08572, EC 2.7.1.165). Catalysed by glycerate 2-kinase: grk (SGGBAA2069_c14830).
* D-Fructose 6-phosphate <=> alpha-D-Glucose 6-phosphate. alpha-D-Glucose 6-phosphate <=> D-Fructose 6-phosphate (R13199, EC 5.3.1.9). Catalysed by glucose-6-phosphate isomerase: pgi (SGGBAA2069_c20940).
* alpha-D-Glucose 6-phosphate <=> beta-D-Glucose 6-phosphate (R02739, EC 5.3.1.9). Catalysed by glucose-6-phosphate isomerase: pgi.
* 10-Formyltetrahydrofolate <=> 5,10-Methenyltetrahydrofolate. 5,10-Methenyltetrahydrofolate + H2O <=> 10-Formyltetrahydrofolate + H+ (R01655, EC 3.5.4.9). Catalysed by methylenetetrahydrofolate dehydrogenase (NADP+) / methenyltetrahydrofolate cyclohydrolase: folD (SGGBAA2069_c05620).
* 5,10-Methenyltetrahydrofolate <=> 5,10-Methylenetetrahydrofolate. 5,10-Methylenetetrahydrofolate + NADP+ <=> 5,10-Methenyltetrahydrofolate + NADPH (R01220, EC 1.5.1.5). Catalysed by methylenetetrahydrofolate dehydrogenase (NADP+) / methenyltetrahydrofolate cyclohydrolase: folD.
* 5,10-Methylenetetrahydrofolate <=> 5-Methyltetrahydrofolate. 5-Methyltetrahydrofolate + NAD+ <=> 5,10-Methylenetetrahydrofolate + NADH + H+ (R07168, EC 1.5.1.54). Catalysed by methionine synthase / methylenetetrahydrofolate reductase (NADH): yitJ (SGGBAA2069_c13040).
* L-Aspartate <=> 4-Phospho-L-aspartate. ATP + L-Aspartate <=> ADP + 4-Phospho-L-aspartate (R00480, EC 2.7.2.4). Catalysed by aspartate kinase: lysC (SGGBAA2069_c03190).
* 2-Dehydro-3-deoxy-6-phospho-D-gluconate <=> Pyruvate + D-Glyceraldehyde 3-phosphate. 2-Dehydro-3-deoxy-6-phospho-D-gluconate <=> D-Glyceraldehyde 3-phosphate + Pyruvate (R05605, EC 4.1.2.14). Catalysed by 2-dehydro-3-deoxyphosphogluconate aldolase / (4S)-4-hydroxy-2-oxoglutarate aldolase: kdgA (SGGBAA2069_c21130).
* D-Fructose 6-phosphate <=> D-Fructose 1,6-bisphosphate. ATP + D-Fructose 6-phosphate <=> ADP + D-Fructose 1,6-bisphosphate (R00756, EC 2.7.1.11). Catalysed by 6-phosphofructokinase 1: pfkA (SGGBAA2069_c09640).
* Oxaloacetate <=> Phosphoenolpyruvate. ATP + Oxaloacetate <=> ADP + Phosphoenolpyruvate + CO2 (R00341, EC 4.1.1.49). Catalysed by phosphoenolpyruvate carboxykinase (ATP): pckA (SGGBAA2069_c07200).
* (Z)-But-2-ene-1,2,3-tricarboxylate <=> (2S,3R)-3-Hydroxybutane-1,2,3-tricarboxylate. (2S,3R)-3-Hydroxybutane-1,2,3-tricarboxylate <=> (Z)-But-2-ene-1,2,3-tricarboxylate + H2O (R04425, EC 4.2.1.99). Catalysed by aconitate hydratase A / 2-methylisocitrate dehydratase: acnA.
* Pyruvate <=> Acetyl-CoA. Pyruvate + CoA + NAD+ <=> Acetyl-CoA + CO2 + NADH + H+ (R00209, EC 1.2.1.104). Catalysed by pyruvate dehydrogenase E1 component subunit alpha: acoA (SGGBAA2069_c08460); pyruvate dehydrogenase E1 component subunit beta: acoB (SGGBAA2069_c08470); dihydrolipoyl dehydrogenase: acoL (SGGBAA2069_c08490); pyruvate dehydrogenase E2 component (dihydrolipoyllysine-residue acetyltransferase): acoC (SGGBAA2069_c08480).
* Pyruvate <=> Acetyl-CoA. Acetyl-CoA + Formate <=> CoA + Pyruvate (R00212, EC 2.3.1.54). Catalysed by formate C-acetyltransferase: pflB (SGGBAA2069_c19030).
* Succinate semialdehyde <=> Succinate. Succinate semialdehyde + NAD+ + H2O <=> Succinate + NADH + H+ (R00713, EC 1.2.1.16). Catalysed by succinate-semialdehyde dehydrogenase / glutarate-semialdehyde dehydrogenase: gabD.
* Succinate semialdehyde <=> Succinate. Succinate semialdehyde + NADP+ + H2O <=> Succinate + NADPH + H+ (R00714, EC 1.2.1.16, 1.2.1.79). Catalysed by succinate-semialdehyde dehydrogenase / glutarate-semialdehyde dehydrogenase: gabD.
* L-Glutamate <=> L-Glutamine. 2 L-Glutamate + NADP+ <=> L-Glutamine + 2-Oxoglutarate + NADPH + H+ (R00114, EC 1.4.1.13). Catalysed by glutamate synthase (NADPH) large chain: gltB; glutamate synthase (NADPH) small chain: gltD.
* 2-Oxoglutarate <=> Succinyl-CoA. 2-Oxoglutarate + CoA + NAD+ <=> Succinyl-CoA + CO2 + NADH + H+ (R08549, EC 1.2.1.105). Catalysed by dihydrolipoyl dehydrogenase: acoL.
* 3-Phospho-D-glycerate <=> 3-Phosphonooxypyruvate. 3-Phospho-D-glycerate + NAD+ <=> 3-Phosphonooxypyruvate + NADH + H+ (R01513, EC 1.1.1.95). Catalysed by D-3-phosphoglycerate dehydrogenase / 2-oxoglutarate reductase: serA (SGGBAA2069_c17030).
* D-Glyceraldehyde 3-phosphate <=> 3-Phospho-D-glycerate. D-Glyceraldehyde 3-phosphate + NADP+ + H2O <=> 3-Phospho-D-glycerate + NADPH + H+ (R01058, EC 1.2.1.9). Catalysed by glyceraldehyde-3-phosphate dehydrogenase (NADP+): gapN (SGGBAA2069_c07190).
* L-Serine <=> O-Acetyl-L-serine. L-Serine + Acetyl-CoA <=> O-Acetyl-L-serine + CoA (R00586, EC 2.3.1.30). Catalysed by serine O-acetyltransferase: cysE (SGGBAA2069_c02400).
* Hydrogen sulfide + O-Acetyl-L-serine <=> Acetate + L-Cysteine. O-Acetyl-L-serine + Hydrogen sulfide <=> L-Cysteine + Acetate (R00897, EC 2.5.1.47). Catalysed by cysteine synthase: cysM (SGGBAA2069_c04360).
* L-Serine <=> 5,10-Methylenetetrahydromethanopterin. L-Serine + 5,6,7,8-Tetrahydromethanopterin <=> 5,10-Methylenetetrahydromethanopterin + Glycine + H2O (R09099, EC 2.1.2.1). Catalysed by glycine hydroxymethyltransferase: glyA.
* 2-Phospho-D-glycerate <=> 3-Phospho-D-glycerate (R01518, EC 5.4.2.11). Catalysed by 2,3-bisphosphoglycerate-dependent phosphoglycerate mutase: gpmA (SGGBAA2069_c05870).
* alpha-D-Glucose 6-phosphate <=> beta-D-Fructose 6-phosphate (R02740, EC 5.3.1.9). Catalysed by glucose-6-phosphate isomerase: pgi.
* Ammonia <=> L-Glutamine. ATP + L-Glutamate + Ammonia <=> ADP + Orthophosphate + L-Glutamine (R00253, EC 6.3.1.2). Catalysed by glutamine synthetase: glnA (SGGBAA2069_c19470).
* O-Succinyl-L-homoserine + Hydrogen sulfide <=> L-Homocysteine + Succinate (R01288, EC 2.5.1.48). Catalysed by cystathionine gamma-synthase: metB (SGGBAA2069_c17270).
* D-Glucose 1-phosphate <=> UDP-glucose. UTP + D-Glucose 1-phosphate <=> Diphosphate + UDP-glucose (R00289, EC 2.7.7.9). Catalysed by UTP--glucose-1-phosphate uridylyltransferase: galU (SGGBAA2069_c20890).
* O-Phospho-L-serine <=> L-Serine. O-Phospho-L-serine + H2O <=> L-Serine + Orthophosphate (R00582, EC 3.1.3.3). Catalysed by phosphoserine phosphatase: serB (SGGBAA2069_c14920).
* Ethanol <=> Acetaldehyde. Ethanol + NAD+ <=> Acetaldehyde + NADH + H+ (R00754, EC 1.1.1.1). Catalysed by acetaldehyde dehydrogenase / alcohol dehydrogenase: adhE.
* alpha-D-Glucose <=> beta-D-Glucose (R01602, EC 5.1.3.3). Catalysed by aldose 1-epimerase: galM (SGGBAA2069_c01550).
* beta-D-Glucose <=> beta-D-Glucose 6-phosphate. ATP + beta-D-Glucose <=> ADP + beta-D-Glucose 6-phosphate (R01600, EC 2.7.1.2). Catalysed by glucokinase: glcK (SGGBAA2069_c05300).
* alpha-D-Glucose <=> alpha-D-Glucose 6-phosphate. ATP + alpha-D-Glucose <=> ADP + alpha-D-Glucose 6-phosphate (R01786, EC 2.7.1.2). Catalysed by glucokinase: glcK.
* D-Glucose 1-phosphate <=> alpha-D-Glucose 6-phosphate (R00959, EC 5.4.2.2). Catalysed by phosphoglucomutase: manB (SGGBAA2069_c11110).
* Butanal <=> Butanoyl-CoA. Butanal + CoA + NAD+ <=> Butanoyl-CoA + NADH + H+ (R01172, EC 1.2.1.10). Catalysed by acetaldehyde dehydrogenase / alcohol dehydrogenase: adhE.
* Benzoyl phosphate <=> Benzoate. Benzoyl phosphate + H2O <=> Benzoate + Orthophosphate (R01421, EC 3.6.1.7). Catalysed by acylphosphatase: acyP (SGGBAA2069_c17710).
* L-Homoserine <=> O-Phospho-L-homoserine. ATP + L-Homoserine <=> ADP + O-Phospho-L-homoserine (R01771, EC 2.7.1.39). Catalysed by homoserine kinase: thrB (SGGBAA2069_c12310).
* O-Phospho-L-homoserine <=> L-Threonine. O-Phospho-L-homoserine + H2O <=> L-Threonine + Orthophosphate (R01466, EC 4.2.3.1). Catalysed by threonine synthase: thrC (SGGBAA2069_c00430).
* L-Threonine <=> Glycine. L-Threonine <=> Glycine + Acetaldehyde (R00751, EC 4.1.2.48). Catalysed by threonine aldolase: ltaE (SGGBAA2069_c19260).
* L-Homoserine <=> O-Succinyl-L-homoserine. Succinyl-CoA + L-Homoserine <=> CoA + O-Succinyl-L-homoserine (R01777, EC 2.3.1.46). Catalysed by homoserine O-succinyltransferase/O-acetyltransferase: metA (SGGBAA2069_c07980).
* (S)-Lactate <=> Pyruvate. (S)-Lactate + NAD+ <=> Pyruvate + NADH + H+ (R00703, EC 1.1.1.27). Catalysed by L-lactate dehydrogenase: ldh (SGGBAA2069_c11170), ldh1 (SGGBAA2069_c19920).
* (S)-Lactate <=> (S)-Malate. (S)-Malate <=> (S)-Lactate + CO2 (R11074, EC 4.1.1.101). Catalysed by malolactic enzyme: mleS (SGGBAA2069_c20070).
* N-Succinyl-LL-2,6-diaminoheptanedioate <=> LL-2,6-Diaminoheptanedioate. N-Succinyl-LL-2,6-diaminoheptanedioate + H2O <=> Succinate + LL-2,6-Diaminoheptanedioate (R02734, EC 3.5.1.18). Catalysed by succinyl-diaminopimelate desuccinylase: dapE (SGGBAA2069_c18030).
* meso-2,6-Diaminoheptanedioate <=> L-Lysine. meso-2,6-Diaminoheptanedioate <=> L-Lysine + CO2 (R00451, EC 4.1.1.20). Catalysed by diaminopimelate decarboxylase: lysA (SGGBAA2069_c17670).
* D-Fructose <=> D-Fructose 1-phosphate. Protein N(pi)-phospho-L-histidine + D-Fructose <=> Protein histidine + D-Fructose 1-phosphate (R03232, EC 2.7.1.202). Catalysed by fructose PTS system EIIA component: pts1 (SGGBAA2069_c03870), fptA (SGGBAA2069_c09330); fructose PTS system EIIB component: SGGBAA2069_c03880, frwB (SGGBAA2069_c09340); fructose PTS system EIIBC or EIIC component: fptC (SGGBAA2069_c09350).
* 2-Carboxy-2,5-dihydro-5-oxofuran-2-acetate <=> 2-Oxo-2,3-dihydrofuran-5-acetate. 2-Carboxy-2,5-dihydro-5-oxofuran-2-acetate <=> 2-Oxo-2,3-dihydrofuran-5-acetate + CO2 (R03470, EC 4.1.1.44). Catalysed by 4-carboxymuconolactone decarboxylase: pcaC (SGGBAA2069_c08850), SGGBAA2069_c08910.
* D-Allose 6-phosphate <=> D-Allulose 6-phosphate (R09030, EC 5.3.1.6). Catalysed by ribose 5-phosphate isomerase B: rpiB.
* D-Allulose 6-phosphate <=> D-Fructose 6-phosphate (R09031, EC 5.1.3.-). Catalysed by D-allulose-6-phosphate 3-epimerase: alsE (SGGBAA2069_c03900).
* O-Phospho-L-serine <=> 3-Phosphonooxypyruvate. O-Phospho-L-serine + 2-Oxoglutarate <=> 3-Phosphonooxypyruvate + L-Glutamate (R04173, EC 2.6.1.52). Catalysed by phosphoserine aminotransferase: serC (SGGBAA2069_c17050).
* 2,3,4,5-Tetrahydrodipicolinate <=> (2S,4S)-4-Hydroxy-2,3,4,5-tetrahydrodipicolinate. 2,3,4,5-Tetrahydrodipicolinate + NAD+ + H2O <=> (2S,4S)-4-Hydroxy-2,3,4,5-tetrahydrodipicolinate + NADH + H+ (R04198, EC 1.17.1.8). Catalysed by 4-hydroxy-tetrahydrodipicolinate reductase: dapB (SGGBAA2069_c12940).
* 2,3,4,5-Tetrahydrodipicolinate <=> (2S,4S)-4-Hydroxy-2,3,4,5-tetrahydrodipicolinate. 2,3,4,5-Tetrahydrodipicolinate + NADP+ + H2O <=> (2S,4S)-4-Hydroxy-2,3,4,5-tetrahydrodipicolinate + NADPH + H+ (R04199, EC 1.17.1.8). Catalysed by 4-hydroxy-tetrahydrodipicolinate reductase: dapB.
* 2,3,4,5-Tetrahydrodipicolinate <=> N-Succinyl-2-L-amino-6-oxoheptanedioate. Succinyl-CoA + 2,3,4,5-Tetrahydrodipicolinate + H2O <=> CoA + N-Succinyl-2-L-amino-6-oxoheptanedioate (R04365, EC 2.3.1.117). Catalysed by 2,3,4,5-tetrahydropyridine-2,6-dicarboxylate N-succinyltransferase: dapD (SGGBAA2069_c20930).
* N-Succinyl-LL-2,6-diaminoheptanedioate <=> N-Succinyl-2-L-amino-6-oxoheptanedioate. N-Succinyl-LL-2,6-diaminoheptanedioate + 2-Oxoglutarate <=> N-Succinyl-2-L-amino-6-oxoheptanedioate + L-Glutamate (R04475, EC 2.6.1.17). Catalysed by acetylornithine/N-succinyldiaminopimelate aminotransferase: argD (SGGBAA2069_c06370).
* trans-3-Chloro-2-propene-1-ol <=> trans-3-Chloroallyl aldehyde. trans-3-Chloro-2-propene-1-ol + NAD+ <=> trans-3-Chloroallyl aldehyde + NADH + H+ (R05233, EC 1.1.1.1). Catalysed by acetaldehyde dehydrogenase / alcohol dehydrogenase: adhE.
* cis-3-Chloro-2-propene-1-ol <=> cis-3-Chloroallyl aldehyde. cis-3-Chloro-2-propene-1-ol + NAD+ <=> cis-3-Chloroallyl aldehyde + NADH + H+ (R05234, EC 1.1.1.1). Catalysed by acetaldehyde dehydrogenase / alcohol dehydrogenase: adhE.
* 1-Hydroxymethylnaphthalene <=> 1-Naphthaldehyde. 1-Hydroxymethylnaphthalene + NAD+ <=> 1-Naphthaldehyde + NADH + H+ (R06917, EC 1.1.1.1). Catalysed by acetaldehyde dehydrogenase / alcohol dehydrogenase: adhE.
* (2-Naphthyl)methanol <=> 2-Naphthaldehyde. (2-Naphthyl)methanol + NAD+ <=> 2-Naphthaldehyde + NADH + H+ (R06927, EC 1.1.1.1). Catalysed by acetaldehyde dehydrogenase / alcohol dehydrogenase: adhE.
* Gallate <=> 1,2,3-Trihydroxybenzene. Gallate <=> 1,2,3-Trihydroxybenzene + CO2 (R03247, EC 4.1.1.59). Catalysed by gallate decarboxylase subunit C: ubiD (SGGBAA2069_c16410); gallate decarboxylase subunit B: vdcB (SGGBAA2069_c16400).
* scyllo-Inositol <=> 2,4,6/3,5-Pentahydroxycyclohexanone. scyllo-Inositol + NADP+ <=> 2,4,6/3,5-Pentahydroxycyclohexanone + NADPH + H+ (R09954, EC 1.1.1.-). Catalysed by scyllo-inositol 2-dehydrogenase (NADP+): mviM (SGGBAA2069_c10590), SGGBAA2069_c16810.

Modules complete in this genome:
* Pentose phosphate pathway, non-oxidative phase, fructose-6P => ribose-5P (M00007)
* Ascorbate degradation, ascorbate => D-xylulose-5P (M00550)
* Phosphate acetyltransferase-acetate kinase pathway, acetyl-CoA => acetate (M00579)
